Alanine and Aspartate Metabolism in Escherichia coli (genome 562.28411)
Subsystem of BiGGr 562_28411, a genome-scale metabolic model of Escherichia coli (genome 562.28411). It holds 8 reactions and 12 genes.
The model file names no subsystems; reactions are grouped by the subsystem or pathway that their identifiers have in BiGG, VMH, KEGG or MetaCyc, so a group may be only a fragment of its pathway.

1. alanine racemase, EC 5.1.1.1
   L-alanine <-> D-alanine  (cytosol)
   Genes: EKDJFMME_01185 or EKDJFMME_04059

2. L-alanine transaminase, EC 2.6.1.2
   2-oxoglutarate(2-) + L-alanine <-> L-glutamate(1-) + pyruvate  (cytosol)
   Genes: EKDJFMME_02297 or EKDJFMME_02386

3. aspartate transaminase, EC 2.6.1.1
   2-oxoglutarate(2-) + L-aspartate(1-) <-> L-glutamate(1-) + oxaloacetate(2-)  (cytosol)
   Genes: EKDJFMME_00927 or EKDJFMME_04060

4. L-asparaginase, EC 3.5.1.1, 3.5.1.38, 3.5.5.4
   L-asparagine + H2O -> L-aspartate(1-) + ammonium  (periplasm)
   Genes: EKDJFMME_02959

5. L-aspartase, EC 4.3.1.1
   L-aspartate(1-) -> fumarate(2-) + ammonium  (cytosol)
   Genes: EKDJFMME_04149

6. L-asparaginase, EC 3.5.1.1, 3.5.1.38, 3.5.5.4
   L-asparagine + H2O -> L-aspartate(1-) + ammonium  (cytosol)
   Genes: EKDJFMME_01773 or EKDJFMME_00827

7. asparagine synthetase, EC 6.3.1.1, 6.3.5.4
   L-aspartate(1-) + ATP(4-) + ammonium -> adenosine 5'-monophosphate(2-) + L-asparagine + hydron + diphosphate(3-)  (cytosol)
   Genes: EKDJFMME_03747 or EKDJFMME_00671

8. asparagine synthase (glutamine-hydrolysing), EC 6.3.5.4
   L-aspartate(1-) + ATP(4-) + L-glutamine + H2O -> adenosine 5'-monophosphate(2-) + L-asparagine + L-glutamate(1-) + hydron + diphosphate(3-)  (cytosol)
   Genes: EKDJFMME_00671